Path2Models BMID000000141951: Carbon fixation in photosynthetic organisms
Organism: Lactobacillus plantarum (strain ATCC BAA-793 / NCIMB 8826 / WCFS1)
15 reactions and 16 genes.
The model assigns no subsystems; reactions are grouped by the KEGG pathway of their KEGG reaction, so a group may be only a fragment of its pathway. Arrows are two-way because the pipeline did not curate directions.

reaction | equation | compartment | EC | gene rule | PMID
D-fructose-1,6-bisphosphate D-glyceraldehyde-3-phosphate-lyase (glycerone-phosphate-forming) | D-fructofuranose 1,6-bisphosphate(4-) <-> D-glyceraldehyde 3-phosphate + glycerone phosphate | intracellular | 4.1.2.13 | lp_0330 | -
D-glyceraldehyde-3-phosphate:NAD+ oxidoreductase (phosphorylating) | H(+) + NADH(2-) + 3-phosphonato-D-glyceroyl phosphate(4-) <-> D-glyceraldehyde 3-phosphate + NAD(+) + phosphate | intracellular | 1.2.1.12, 1.2.1.13, 1.2.1.59 | lp_0789 | -
D-glyceraldehyde-3-phosphate aldose-ketose-isomerase | glycerone phosphate <-> D-glyceraldehyde 3-phosphate | intracellular | 5.3.1.1 | lp_0791 | -
Sedoheptulose-7-phosphate:D-glyceraldehyde-3-phosphate glycolaldehyde transferase | sedoheptulose 7-phosphate(2-) + D-glyceraldehyde 3-phosphate <-> D-xylulose 5-phosphate(2-) + D-ribose 5-phosphate | intracellular | 2.2.1.1 | lp_1083 or lp_3135 or lp_3538 | -
D-ribose-5-phosphate aldose-ketose-isomerase | D-ribulose 5-phosphate(2-) <-> D-ribose 5-phosphate | intracellular | 5.3.1.20, 5.3.1.6 | lp_0354 or lp_0602 | -
D-Ribulose-5-phosphate 3-epimerase | D-xylulose 5-phosphate(2-) <-> D-ribulose 5-phosphate(2-) | intracellular | 5.1.3.1 | lp_1621 | -
D-Fructose 6-phosphate:D-glyceraldehyde-3-phosphate glycolaldehyde transferase | D-xylulose 5-phosphate(2-) + D-erythrose 4-phosphate(2-) <-> D-glyceraldehyde 3-phosphate + beta-D-fructofuranose 6-phosphate(2-) | intracellular | 2.2.1.1 | lp_1083 or lp_3135 or lp_3538 | -
D-Xylulose 5-phosphate D-glyceraldehyde-3-phosphate-lyase (adding phosphate; acetyl-phosphate-forming) | H2O + acetyl phosphate(2-) + D-glyceraldehyde 3-phosphate <-> D-xylulose 5-phosphate(2-) + phosphate | intracellular | 4.1.2.22, 4.1.2.9 | lp_2659 or lp_3551 | -
D-glyceraldehyde-3-phosphate:NADP+ oxidoreductase (phosphorylating) | H(+) + 3-phosphonato-D-glyceroyl phosphate(4-) + NADPH <-> NADP(+) + D-glyceraldehyde 3-phosphate + phosphate | intracellular | 1.2.1.13, 1.2.1.59 | lp_0789 | -
D-Fructose-1,6-bisphosphate 1-phosphohydrolase | H2O + D-fructofuranose 1,6-bisphosphate(4-) <-> beta-D-fructofuranose 6-phosphate(2-) + phosphate | intracellular | 3.1.3.11 | lp_1898 | -
(S)-malate:NAD+ oxidoreductase (decarboxylating) | NAD(+) + (S)-malate <-> NADH(2-) + CO(2) + pyruvate | intracellular | 1.1.1.38, 1.1.1.39, 1.1.1.40, 4.1.1.3 | lp_1105 or lp_1118 | -
ATP:oxaloacetate carboxy-lyase (transphosphorylating;phosphoenolpyruvate-forming) | CO(2) + ADP + phosphoenolpyruvate <-> ATP + oxaloacetate | intracellular | 4.1.1.49 | lp_3418 | -
phosphate:oxaloacetate carboxy-lyase (adding phosphate;phosphoenolpyruvate-forming) | H(+) + oxaloacetate + phosphate <-> CO(2) + H2O + phosphoenolpyruvate | intracellular | 4.1.1.31 | lp_3418 | -
Sedoheptulose 1,7-bisphosphate D-glyceraldehyde-3-phosphate-lyase | D-erythrose 4-phosphate(2-) + glycerone phosphate <-> sedoheptulose 1,7-bisphosphate(4-) | intracellular | 4.1.2.-, 4.1.2.13 | lp_0330 | -
ATP:3-phospho-D-glycerate 1-phosphotransferase | 3-phosphonato-D-glyceroyl phosphate(4-) + ADP <-> 3-phospho-D-glycerate + ATP | intracellular | 2.7.2.3 | lp_0790 | -

Genes: lp_0330, lp_0789, lp_0791, lp_0790, lp_3418, lp_1083, lp_3135, lp_3538, lp_0354, lp_0602, lp_1621, lp_2659, lp_3551, lp_1105, lp_1118, lp_1898